AGORA 1.03 Capnocytophaga ochracea DSM 7271: Terpenoid backbone biosynthesis
Organism: Capnocytophaga ochracea DSM 7271
8 reactions and 1 gene.

1. 1-deoxy-D-xylulose 5-phosphate synthase, EC 2.2.1.7
   Glyceraldehyde 3-phosphate + proton + pyruvate → carbon dioxide + 1-deoxy-D-xylulose 5-phosphate  (cytosol)
   Genes: 521097.5.peg.1308

2. 1-deoxy-D-xylulose reductoisomerase, EC 1.1.1.267
   1-deoxy-D-xylulose 5-phosphate + proton + Nicotinamide adenine dinucleotide phosphate - reduced → 2-C-methyl-D-erythritol 4-phosphate + Nicotinamide adenine dinucleotide phosphate  (cytosol)

3. 2-C-methyl-D-erythritol 4-phosphate cytidylyltransferase, EC 2.7.7.60
   2-C-methyl-D-erythritol 4-phosphate + CTP + proton → 4-(cytidine 5-diphospho)-2-C-methyl-D-erythritol + Diphosphate  (cytosol)

4. 4-(cytidine 5-diphospho)-2-C-methyl-D-erythritol kinase, EC 2.7.1.148
   4-(cytidine 5-diphospho)-2-C-methyl-D-erythritol + ATP → 2-phospho-4-(cytidine 5-diphospho)-2-C-methyl-D-erythritol + ADP + proton  (cytosol)

5. 2-C-methyl-D-erythritol 2,4-cyclodiphosphate synthase, EC 4.6.1.12
   2-phospho-4-(cytidine 5-diphospho)-2-C-methyl-D-erythritol → 2-C-methyl-D-erythritol 2,4-cyclodiphosphate + CMP  (cytosol)

6. 2C-methyl-D-erythritol 2,4 cyclodiphosphate dehydratase
   2-C-methyl-D-erythritol 2,4-cyclodiphosphate + Nicotinamide adenine dinucleotide - reduced → 1-hydroxy-2-methyl-2-(E)-butenyl 4-diphosphate + Water + Nicotinamide adenine dinucleotide  (cytosol)

7. 1-hydroxy-2-methyl-2-(E)-butenyl 4-diphosphate reductase (dmpp), EC 1.17.1.2
   1-hydroxy-2-methyl-2-(E)-butenyl 4-diphosphate + proton + Nicotinamide adenine dinucleotide - reduced → Dimethylallyl diphosphate + Water + Nicotinamide adenine dinucleotide  (cytosol)

8. prenyl transferase
   Farnesyl diphosphate + 4 Isopentenyl diphosphate → all-trans-Heptaprenyl diphosphate + 4 Diphosphate  (cytosol)